A KEGG organism pathway
Organism: Petrimonas mucosa (Prokaryotes > Bacteria > Bacteroidota > Petrimonas) (part 3 of 6)
Derived from the reference map by orthology, which does not show that the pathway is active here.

Reaction sequence 36 (genes listed for only part of it)
3. 5-Amino-6-(5'-phosphoribosylamino)uracil <=> 5-Amino-6-(5'-phospho-D-ribitylamino)uracil. 5-Amino-6-(5'-phospho-D-ribitylamino)uracil + NADP+ <=> 5-Amino-6-(5'-phosphoribosylamino)uracil + NADPH + H+ (R03458, EC 1.1.1.193). Catalysed by diaminohydroxyphosphoribosylaminopyrimidine deaminase / 5-amino-6-(5-phosphoribosylamino)uracil reductase: ribD.
4. 5-Amino-6-(5'-phospho-D-ribitylamino)uracil <=> 5-Amino-6-(1-D-ribitylamino)uracil. Reaction R07280. No gene is listed for this step.
5. New starting compound: D-Ribulose 5-phosphate <=> L-3,4-Dihydroxybutan-2-one 4-phosphate. D-Ribulose 5-phosphate <=> L-3,4-Dihydroxybutan-2-one 4-phosphate + Formate (R07281, EC 4.1.99.12). Catalysed by 3,4-dihydroxy 2-butanone 4-phosphate synthase / GTP cyclohydrolase II: ribBA.
6. 5-Amino-6-(1-D-ribitylamino)uracil + L-3,4-Dihydroxybutan-2-one 4-phosphate <=> 6,7-Dimethyl-8-(D-ribityl)lumazine. 5-Amino-6-(1-D-ribitylamino)uracil + L-3,4-Dihydroxybutan-2-one 4-phosphate <=> 6,7-Dimethyl-8-(D-ribityl)lumazine + 2 H2O + Orthophosphate (R04457, EC 2.5.1.78). Catalysed by 6,7-dimethyl-8-ribityllumazine synthase: ribH (ING2E5A_0943).
7. 6,7-Dimethyl-8-(D-ribityl)lumazine <=> Riboflavin. 2 6,7-Dimethyl-8-(D-ribityl)lumazine <=> Riboflavin + 5-Amino-6-(1-D-ribitylamino)uracil (R00066, EC 2.5.1.9). Catalysed by riboflavin synthase: ribE (ING2E5A_2487).
8. Riboflavin <=> FMN. ATP + Riboflavin <=> ADP + FMN (R00549, EC 2.7.1.26). Catalysed by riboflavin kinase / FMN adenylyltransferase: ribC (ING2E5A_0515).
9. FMN <=> FAD. ATP + FMN <=> Diphosphate + FAD (R00161, EC 2.7.7.2). Catalysed by riboflavin kinase / FMN adenylyltransferase: ribC.

Reaction sequence 37
1. ADP <=> dADP. dADP + Thioredoxin disulfide + H2O <=> Thioredoxin + ADP (R02017, EC 1.17.4.1). Catalysed by ribonucleoside-diphosphate reductase alpha chain: ING2E5A_1753.
2. dADP <=> dATP. ATP + dADP <=> ADP + dATP (R01137, EC 2.7.4.6). Catalysed by nucleoside-diphosphate kinase: ndk.
3. New starting compound: GDP <=> dGDP. dGDP + Thioredoxin disulfide + H2O <=> GDP + Thioredoxin (R02019, EC 1.17.4.1). Catalysed by ribonucleoside-diphosphate reductase alpha chain: ING2E5A_1753.
4. dGDP <=> dGTP. ATP + dGDP <=> ADP + dGTP (R01857, EC 2.7.4.6). Catalysed by nucleoside-diphosphate kinase: ndk.
5. New starting compound: CDP <=> dCDP. dCDP + Thioredoxin disulfide + H2O <=> Thioredoxin + CDP (R02024, EC 1.17.4.1). Catalysed by ribonucleoside-diphosphate reductase alpha chain: ING2E5A_1753.
6. dCDP <=> dCTP. ATP + dCDP <=> ADP + dCTP (R02326, EC 2.7.4.6). Catalysed by nucleoside-diphosphate kinase: ndk.
7. New starting compound: UDP <=> dUDP. dUDP + Thioredoxin disulfide + H2O <=> Thioredoxin + UDP (R02018, EC 1.17.4.1). Catalysed by ribonucleoside-diphosphate reductase alpha chain: ING2E5A_1753.
8. dUDP <=> dUTP. ATP + dUDP <=> ADP + dUTP (R02331, EC 2.7.4.6). Catalysed by nucleoside-diphosphate kinase: ndk.

Reaction sequence 38 (genes listed for only part of it)
1. D-Glyceraldehyde 3-phosphate + Pyruvate <=> 1-Deoxy-D-xylulose 5-phosphate. Pyruvate + D-Glyceraldehyde 3-phosphate <=> 1-Deoxy-D-xylulose 5-phosphate + CO2 (R05636, EC 2.2.1.7). Catalysed by 1-deoxy-D-xylulose-5-phosphate synthase: dxs (ING2E5A_2110).
2. 1-Deoxy-D-xylulose 5-phosphate <=> 2-C-Methyl-D-erythritol 4-phosphate. 2-C-Methyl-D-erythritol 4-phosphate + NADP+ <=> 1-Deoxy-D-xylulose 5-phosphate + NADPH + H+ (R05688, EC 1.1.1.267). Catalysed by 1-deoxy-D-xylulose-5-phosphate reductoisomerase: dxr (ING2E5A_1321).
3. 2-C-Methyl-D-erythritol 4-phosphate <=> 4-(Cytidine 5'-diphospho)-2-C-methyl-D-erythritol. 2-C-Methyl-D-erythritol 4-phosphate + CTP <=> 4-(Cytidine 5'-diphospho)-2-C-methyl-D-erythritol + Diphosphate (R05633, EC 2.7.7.60). Catalysed by 2-C-methyl-D-erythritol 4-phosphate cytidylyltransferase: ispD (ING2E5A_0131).
4. 4-(Cytidine 5'-diphospho)-2-C-methyl-D-erythritol <=> 2-Phospho-4-(cytidine 5'-diphospho)-2-C-methyl-D-erythritol. 4-(Cytidine 5'-diphospho)-2-C-methyl-D-erythritol + ATP <=> 2-Phospho-4-(cytidine 5'-diphospho)-2-C-methyl-D-erythritol + ADP (R05634, EC 2.7.1.148). Catalysed by 4-diphosphocytidyl-2-C-methyl-D-erythritol kinase: ispE (ING2E5A_2314).
5. 2-Phospho-4-(cytidine 5'-diphospho)-2-C-methyl-D-erythritol <=> 2-C-Methyl-D-erythritol 2,4-cyclodiphosphate. 2-Phospho-4-(cytidine 5'-diphospho)-2-C-methyl-D-erythritol <=> 2-C-Methyl-D-erythritol 2,4-cyclodiphosphate + CMP (R05637, EC 4.6.1.12). Catalysed by 2-C-methyl-D-erythritol 2,4-cyclodiphosphate synthase: ispF (ING2E5A_0474).
6. 2-C-Methyl-D-erythritol 2,4-cyclodiphosphate <=> 1-Hydroxy-2-methyl-2-butenyl 4-diphosphate. 2-C-Methyl-D-erythritol 2,4-cyclodiphosphate + 2 Reduced ferredoxin <=> 1-Hydroxy-2-methyl-2-butenyl 4-diphosphate + H2O + 2 Oxidized ferredoxin (R08689, EC 1.17.7.1). Catalysed by (E)-4-hydroxy-3-methylbut-2-enyl-diphosphate synthase: ispG (ING2E5A_0319). Alternatively: 1-Hydroxy-2-methyl-2-butenyl 4-diphosphate + H2O + Oxidized flavodoxin <=> 2-C-Methyl-D-erythritol 2,4-cyclodiphosphate + Reduced flavodoxin (R10859, EC 1.17.7.3). Catalysed by (E)-4-hydroxy-3-methylbut-2-enyl-diphosphate synthase: ispG.
7. 1-Hydroxy-2-methyl-2-butenyl 4-diphosphate <=> Isopentenyl diphosphate. 1-Hydroxy-2-methyl-2-butenyl 4-diphosphate + 2 Reduced ferredoxin + 2 H+ <=> Isopentenyl diphosphate + 2 Oxidized ferredoxin + H2O (R05884, EC 1.17.7.4). Catalysed by 4-hydroxy-3-methylbut-2-en-1-yl diphosphate reductase: ispH (ING2E5A_1048).
8. Isopentenyl diphosphate <=> Dimethylallyl diphosphate. Reaction R01123. No gene is listed for this step.

Reaction sequence 39
1. L-Glutamine <=> Carbamoyl phosphate. 2 ATP + L-Glutamine + HCO3- + H2O <=> 2 ADP + Orthophosphate + L-Glutamate + Carbamoyl phosphate (R00575, EC 6.3.5.5). Catalysed by carbamoyl-phosphate synthase large subunit: pyr1-3 (ING2E5A_1629).
2. Carbamoyl phosphate <=> N-Carbamoyl-L-aspartate. Carbamoyl phosphate + L-Aspartate <=> Orthophosphate + N-Carbamoyl-L-aspartate (R01397, EC 2.1.3.2). Catalysed by aspartate carbamoyltransferase catalytic subunit: pyrB (ING2E5A_1797); aspartate carbamoyltransferase regulatory subunit: pyrI (ING2E5A_1798).
3. N-Carbamoyl-L-aspartate <=> (S)-Dihydroorotate. (S)-Dihydroorotate + H2O <=> N-Carbamoyl-L-aspartate (R01993, EC 3.5.2.3). Catalysed by dihydroorotase: pyrC (ING2E5A_2092).
4. (S)-Dihydroorotate <=> Orotate. (S)-Dihydroorotate + Fumarate <=> Orotate + Succinate (R01867, EC 1.3.98.1). Catalysed by dihydroorotate dehydrogenase (fumarate): URA1 (ING2E5A_0046), pyrD1 (ING2E5A_0807), pyrD5 (ING2E5A_2689). Alternatively: (S)-Dihydroorotate + NAD+ <=> Orotate + H+ + NADH (R01869, EC 1.3.1.14). Catalysed by dihydroorotate dehydrogenase electron transfer subunit: pyrK (ING2E5A_1708); dihydroorotate dehydrogenase (NAD+) catalytic subunit: pyrD3 (ING2E5A_1707).
5. Orotate + 5-Phospho-alpha-D-ribose 1-diphosphate <=> Orotidine 5'-phosphate. Orotidine 5'-phosphate + Diphosphate <=> Orotate + 5-Phospho-alpha-D-ribose 1-diphosphate (R01870, EC 2.4.2.10). Catalysed by orotate phosphoribosyltransferase: pyrE (ING2E5A_0492).
6. Orotidine 5'-phosphate <=> UMP. Orotidine 5'-phosphate <=> UMP + CO2 (R00965, EC 4.1.1.23). Catalysed by orotidine-5'-phosphate decarboxylase: pyrF (ING2E5A_1684).

Reaction sequence 40 (genes listed for only part of it)
1. UDP-N-acetyl-alpha-D-glucosamine <=> UDP-3-O-(3-hydroxytetradecanoyl)-N-acetylglucosamine. (3R)-3-Hydroxytetradecanoyl-[acyl-carrier protein] + UDP-N-acetyl-alpha-D-glucosamine <=> Acyl-carrier protein + UDP-3-O-(3-hydroxytetradecanoyl)-N-acetylglucosamine (R04567, EC 2.3.1.129). Catalysed by UDP-N-acetylglucosamine acyltransferase: lpxA (ING2E5A_1121).
2. UDP-3-O-(3-hydroxytetradecanoyl)-N-acetylglucosamine <=> UDP-3-O-(3-hydroxytetradecanoyl)-D-glucosamine. UDP-3-O-(3-hydroxytetradecanoyl)-N-acetylglucosamine + H2O <=> UDP-3-O-(3-hydroxytetradecanoyl)-D-glucosamine + Acetate (R04587, EC 3.5.1.108). Catalysed by UDP-3-O-[3-hydroxymyristoyl] N-acetylglucosamine deacetylase / 3-hydroxyacyl-[acyl-carrier-protein] dehydratase: lpxC_fabZ.
3. UDP-3-O-(3-hydroxytetradecanoyl)-D-glucosamine <=> UDP-2,3-bis(3-hydroxytetradecanoyl)glucosamine. UDP-3-O-(3-hydroxytetradecanoyl)-D-glucosamine + (3R)-3-Hydroxytetradecanoyl-[acyl-carrier protein] <=> UDP-2,3-bis(3-hydroxytetradecanoyl)glucosamine + Acyl-carrier protein (R04550, EC 2.3.1.191). Catalysed by UDP-3-O-[3-hydroxymyristoyl] glucosamine N-acyltransferase: lpxD (ING2E5A_1123).
4. UDP-2,3-bis(3-hydroxytetradecanoyl)glucosamine <=> Lipid X. UDP-2,3-bis(3-hydroxytetradecanoyl)glucosamine + H2O <=> UMP + Lipid X (R04549, EC 3.6.1.54). Catalysed by UDP-2,3-diacylglucosamine hydrolase: lpxH (ING2E5A_0421).
5. UDP-2,3-bis(3-hydroxytetradecanoyl)glucosamine + Lipid X <=> Lipid A disaccharide. UDP-2,3-bis(3-hydroxytetradecanoyl)glucosamine + Lipid X <=> UDP + Lipid A disaccharide (R04606, EC 2.4.1.182). Catalysed by lipid-A-disaccharide synthase: lpxB (ING2E5A_0692).
6. Lipid A disaccharide <=> 2,3,2'3'-Tetrakis(3-hydroxytetradecanoyl)-D-glucosaminyl-1,6-beta-D-glucosamine 1,4'-bisphosphate. ATP + Lipid A disaccharide <=> ADP + 2,3,2'3'-Tetrakis(3-hydroxytetradecanoyl)-D-glucosaminyl-1,6-beta-D-glucosamine 1,4'-bisphosphate (R04657, EC 2.7.1.130). Catalysed by tetraacyldisaccharide 4'-kinase: lpxK (ING2E5A_1027).
7. 2,3,2'3'-Tetrakis(3-hydroxytetradecanoyl)-D-glucosaminyl-1,6-beta-D-glucosamine 1,4'-bisphosphate <=> 3-Deoxy-D-manno-octulosonyl-lipid IV(A). Reaction R04658. No gene is listed for this step.
8. 3-Deoxy-D-manno-octulosonyl-lipid IV(A) <=> KDO2-lipid IVA. Reaction R05074. No gene is listed for this step.
9. KDO2-lipid IVA <=> Lauroyl-KDO2-lipid IV(A). Dodecanoyl-[acyl-carrier protein] + KDO2-lipid IVA <=> Lauroyl-KDO2-lipid IV(A) + Acyl-carrier protein (R05146, EC 2.3.1.241). Catalysed by Kdo2-lipid IVA lauroyltransferase/acyltransferase: ING2E5A_2116.
10. Lauroyl-KDO2-lipid IV(A) <=> KDO2-lipid A. Reaction R05075. No gene is listed for this step.

Reaction sequence 41 (genes listed for only part of it)
1. Chorismate <=> Isochorismate (R01717, EC 5.4.4.2). Catalysed by isochorismate synthase: vibC (ING2E5A_0608).
2. Isochorismate <=> 2-Succinyl-5-enolpyruvyl-6-hydroxy-3-cyclohexene-1-carboxylate. Isochorismate + 2-Oxoglutarate <=> 2-Succinyl-5-enolpyruvyl-6-hydroxy-3-cyclohexene-1-carboxylate + CO2 (R08165, EC 2.2.1.9). Catalysed by 2-succinyl-5-enolpyruvyl-6-hydroxy-3-cyclohexene-1-carboxylate synthase: menD (ING2E5A_0607).
3. 2-Succinyl-5-enolpyruvyl-6-hydroxy-3-cyclohexene-1-carboxylate <=> (1R,6R)-6-Hydroxy-2-succinylcyclohexa-2,4-diene-1-carboxylate. Reaction R08166. No gene is listed for this step.
4. (1R,6R)-6-Hydroxy-2-succinylcyclohexa-2,4-diene-1-carboxylate <=> 2-Succinylbenzoate. 2-Succinylbenzoate + H2O <=> (1R,6R)-6-Hydroxy-2-succinylcyclohexa-2,4-diene-1-carboxylate (R04031, EC 4.2.1.113). Catalysed by o-succinylbenzoate synthase: menC (ING2E5A_0605).
5. 2-Succinylbenzoate <=> 2-Succinylbenzoyl-CoA. ATP + 2-Succinylbenzoate + CoA <=> AMP + Diphosphate + 2-Succinylbenzoyl-CoA (R04030, EC 6.2.1.26). Catalysed by o-succinylbenzoate---CoA ligase: ING2E5A_0604.
6. 2-Succinylbenzoyl-CoA <=> 1,4-Dihydroxy-2-naphthoyl-CoA. 2-Succinylbenzoyl-CoA <=> 1,4-Dihydroxy-2-naphthoyl-CoA + H2O (R07263, EC 4.1.3.36). Catalysed by naphthoate synthase: menB (ING2E5A_0606).
7. 1,4-Dihydroxy-2-naphthoyl-CoA <=> 1,4-Dihydroxy-2-naphthoate. Reaction R07262. No gene is listed for this step.
8. 1,4-Dihydroxy-2-naphthoate + all-trans-Polyprenyl diphosphate <=> Demethylmenaquinol. all-trans-Polyprenyl diphosphate + 1,4-Dihydroxy-2-naphthoate <=> Demethylmenaquinol + Diphosphate + CO2 (R10757, EC 2.5.1.74). Catalysed by 1,4-dihydroxy-2-naphthoate polyprenyltransferase: menA (ING2E5A_1372).
9. Demethylmenaquinol <=> Menaquinol. Demethylmenaquinol + S-Adenosyl-L-methionine <=> Menaquinol + S-Adenosyl-L-homocysteine (R09736, EC 2.1.1.163). Catalysed by demethylmenaquinone methyltransferase / 2-methoxy-6-polyprenyl-1,4-benzoquinol methylase: menG (ING2E5A_0592).

Reaction sequence 42 (genes listed for only part of it)
1. L-Aspartate <=> 4-Phospho-L-aspartate. Reaction R00480 (ask, thrA), as in step 1 of reaction sequence 7.
2. 4-Phospho-L-aspartate <=> L-Aspartate 4-semialdehyde. Reaction R02291 (asd), as in step 2 of reaction sequence 7.
3. L-Aspartate 4-semialdehyde <=> L-Homoserine. L-Homoserine + NAD+ <=> L-Aspartate 4-semialdehyde + NADH + H+ (R01773, EC 1.1.1.3). Catalysed by bifunctional aspartokinase / homoserine dehydrogenase 1: thrA. Alternatively: L-Homoserine + NADP+ <=> L-Aspartate 4-semialdehyde + NADPH + H+ (R01775, EC 1.1.1.3). Catalysed by bifunctional aspartokinase / homoserine dehydrogenase 1: thrA.
4. L-Homoserine <=> O-Succinyl-L-homoserine. Succinyl-CoA + L-Homoserine <=> CoA + O-Succinyl-L-homoserine (R01777, EC 2.3.1.46). Catalysed by homoserine O-succinyltransferase/O-acetyltransferase: metA (ING2E5A_1800).
5. O-Succinyl-L-homoserine <=> L-Cystathionine. Reaction R03260. No gene is listed for this step.
6. From the product of step 3: L-Homoserine <=> O-Phospho-L-homoserine. Reaction R01771. No gene is listed for this step.
7. O-Phospho-L-homoserine <=> L-Cystathionine. Reaction R13363. No gene is listed for this step.
8. L-Cystathionine <=> L-Homocysteine. L-Cystathionine + H2O <=> L-Homocysteine + Ammonia + Pyruvate (R01286, EC 4.4.1.13). Catalysed by cysteine-S-conjugate beta-lyase: patB (ING2E5A_2276).
9. L-Homocysteine <=> L-Methionine. 5-Methyltetrahydrofolate + L-Homocysteine <=> Tetrahydrofolate + L-Methionine (R00946, EC 2.1.1.13). Catalysed by 5-methyltetrahydrofolate--homocysteine methyltransferase: metH (ING2E5A_1183).

Reaction sequence 43 (genes listed for only part of it)
1. Malonyl-[acyl-carrier protein] <=> Malonyl-[acp] methyl ester. Reaction R09543. No gene is listed for this step.
2. Malonyl-[acp] methyl ester <=> 3-Ketoglutaryl-[acp] methyl ester. Malonyl-[acp] methyl ester + Malonyl-[acyl-carrier protein] <=> 3-Ketoglutaryl-[acp] methyl ester + CO2 + Acyl-carrier protein (R10115, EC 2.3.1.179). Catalysed by 3-oxoacyl-[acyl-carrier-protein] synthase II: fabF.
3. 3-Ketoglutaryl-[acp] methyl ester <=> 3-Hydroxyglutaryl-[acp] methyl ester. 3-Ketoglutaryl-[acp] methyl ester + NADPH + H+ <=> 3-Hydroxyglutaryl-[acp] methyl ester + NADP+ (R10116, EC 1.1.1.100). Catalysed by 3-oxoacyl-[acyl-carrier protein] reductase: fabG, ywfH.
4. 3-Hydroxyglutaryl-[acp] methyl ester <=> Enoylglutaryl-[acp] methyl ester. Reaction R10117. No gene is listed for this step.
5. Enoylglutaryl-[acp] methyl ester <=> Glutaryl-[acp] methyl ester. Enoylglutaryl-[acp] methyl ester + NADPH + H+ <=> Glutaryl-[acp] methyl ester + NADP+ (R10118, EC 1.3.1.10). Catalysed by enoyl-[acyl-carrier protein] reductase I: fabI2.
6. Glutaryl-[acp] methyl ester <=> 3-Ketopimeloyl-[acp] methyl ester. Glutaryl-[acp] methyl ester + Malonyl-[acyl-carrier protein] <=> 3-Ketopimeloyl-[acp] methyl ester + CO2 + Acyl-carrier protein (R10119, EC 2.3.1.179). Catalysed by 3-oxoacyl-[acyl-carrier-protein] synthase II: fabF.
7. 3-Ketopimeloyl-[acp] methyl ester <=> 3-Hydroxypimeloyl-[acp] methyl ester. 3-Ketopimeloyl-[acp] methyl ester + NADPH + H+ <=> 3-Hydroxypimeloyl-[acp] methyl ester + NADP+ (R10120, EC 1.1.1.100). Catalysed by 3-oxoacyl-[acyl-carrier protein] reductase: fabG, ywfH.
8. 3-Hydroxypimeloyl-[acp] methyl ester <=> Enoylpimeloyl-[acp] methyl ester. Reaction R10121. No gene is listed for this step.
9. Enoylpimeloyl-[acp] methyl ester <=> Pimeloyl-[acyl-carrier protein] methyl ester. Enoylpimeloyl-[acp] methyl ester + NADPH + H+ <=> Pimeloyl-[acyl-carrier protein] methyl ester + NADP+ (R10122, EC 1.3.1.10). Catalysed by enoyl-[acyl-carrier protein] reductase I: fabI2.
10. Pimeloyl-[acyl-carrier protein] methyl ester <=> Pimeloyl-[acyl-carrier protein]. Reaction R09725. No gene is listed for this step.

Reaction sequence 44 (genes listed for only part of it)
1. L-Glutamate <=> N-Acetyl-L-glutamate. Reaction R00259. No gene is listed for this step.
2. N-Acetyl-L-glutamate <=> N-Acetyl-L-glutamate 5-phosphate. ATP + N-Acetyl-L-glutamate <=> ADP + N-Acetyl-L-glutamate 5-phosphate (R02649, EC 2.7.2.8). Catalysed by acetylglutamate kinase: argB (ING2E5A_0733).
3. N-Acetyl-L-glutamate 5-phosphate <=> N-Acetyl-L-glutamate 5-semialdehyde. N-Acetyl-L-glutamate 5-semialdehyde + Orthophosphate + NADP+ <=> N-Acetyl-L-glutamate 5-phosphate + NADPH + H+ (R03443, EC 1.2.1.38). Catalysed by N-acetyl-gamma-glutamyl-phosphate reductase: argC (ING2E5A_0736).
4. N-Acetyl-L-glutamate 5-semialdehyde <=> N-Acetylornithine. N-Acetylornithine + 2-Oxoglutarate <=> N-Acetyl-L-glutamate 5-semialdehyde + L-Glutamate (R02283, EC 2.6.1.11). Catalysed by acetylornithine/N-succinyldiaminopimelate aminotransferase: argD (ING2E5A_0735).
5. N-Acetylornithine + Carbamoyl phosphate <=> N-Acetyl-L-citrulline. Reaction R07245. No gene is listed for this step.
6. N-Acetyl-L-citrulline <=> L-Citrulline. N-Acetyl-L-citrulline + H2O <=> Acetate + L-Citrulline (R09107, EC 3.5.1.16). Catalysed by acetylornithine deacetylase: ING2E5A_0732.
7. L-Citrulline + L-Aspartate <=> N-(L-Arginino)succinate. ATP + L-Citrulline + L-Aspartate <=> AMP + Diphosphate + N-(L-Arginino)succinate (R01954, EC 6.3.4.5). Catalysed by argininosuccinate synthase: argG (ING2E5A_0737).
8. N-(L-Arginino)succinate <=> L-Arginine + Fumarate. N-(L-Arginino)succinate <=> Fumarate + L-Arginine (R01086, EC 4.3.2.1). Catalysed by argininosuccinate lyase: argH (ING2E5A_0731).

Reaction sequence 45 (genes listed for only part of it)
1. Phosphoenolpyruvate + D-Erythrose 4-phosphate <=> 2-Dehydro-3-deoxy-D-arabino-heptonate 7-phosphate. Reaction R01826. No gene is listed for this step.
2. 2-Dehydro-3-deoxy-D-arabino-heptonate 7-phosphate <=> 3-Dehydroquinate. 2-Dehydro-3-deoxy-D-arabino-heptonate 7-phosphate <=> 3-Dehydroquinate + Orthophosphate (R03083, EC 4.2.3.4). Catalysed by 3-dehydroquinate synthase: aroB (ING2E5A_1768).
3. 3-Dehydroquinate <=> 3-Dehydroshikimate. 3-Dehydroquinate <=> 3-Dehydroshikimate + H2O (R03084, EC 4.2.1.10). Catalysed by 3-dehydroquinate dehydratase II: aroQ (ING2E5A_2666).
4. 3-Dehydroshikimate <=> Shikimate. Reaction R02413. No gene is listed for this step.
5. Shikimate <=> Shikimate 3-phosphate. ATP + Shikimate <=> ADP + Shikimate 3-phosphate (R02412, EC 2.7.1.71). Catalysed by shikimate kinase: aroK (ING2E5A_0934).
6. Shikimate 3-phosphate <=> 5-O-(1-Carboxyvinyl)-3-phosphoshikimate. Phosphoenolpyruvate + Shikimate 3-phosphate <=> Orthophosphate + 5-O-(1-Carboxyvinyl)-3-phosphoshikimate (R03460, EC 2.5.1.19). Catalysed by 3-phosphoshikimate 1-carboxyvinyltransferase: aroA (ING2E5A_0431).
7. 5-O-(1-Carboxyvinyl)-3-phosphoshikimate <=> Chorismate. 5-O-(1-Carboxyvinyl)-3-phosphoshikimate <=> Chorismate + Orthophosphate (R01714, EC 4.2.3.5). Catalysed by chorismate synthase: aroC (ING2E5A_2278).

Reaction sequence 46 (genes listed for only part of it)
1. UDP <=> dUDP. Reaction R02018 (ING2E5A_1753), as in step 7 of reaction sequence 37.
2. dUDP <=> dUTP. Reaction R02331 (ndk), as in step 8 of reaction sequence 37.
3. dUTP <=> dUMP. dUTP + H2O <=> dUMP + Diphosphate (R02100, EC 3.6.1.23). Catalysed by dUTP diphosphatase: dut (ING2E5A_0617).
4. dUMP <=> dTMP. dUMP + 5,10-Methylenetetrahydrofolate <=> Dihydrofolate + dTMP (R02101, EC 2.1.1.45). Catalysed by thymidylate synthase: thyA (ING2E5A_1812).
5. dTMP <=> dTDP. Reaction R02094. No gene is listed for this step.
6. dTDP <=> dTTP. ATP + dTDP <=> ADP + dTTP (R02093, EC 2.7.4.6). Catalysed by nucleoside-diphosphate kinase: ndk.

Reaction sequence 47 (genes listed for only part of it)
1. Oxaloacetate + Propanoyl-CoA <=> 2-Methylcitrate. 2-Methylcitrate + CoA <=> Propanoyl-CoA + Oxaloacetate + H2O (R00931, EC 2.3.3.5). Catalysed by 2-methylcitrate synthase: gltA.
2. 2-Methylcitrate <=> 2-Methyl-trans-aconitate. Reaction R11263. No gene is listed for this step.
3. 2-Methyl-trans-aconitate <=> (Z)-But-2-ene-1,2,3-tricarboxylate. Reaction R11264. No gene is listed for this step.
4. (Z)-But-2-ene-1,2,3-tricarboxylate <=> (2S,3R)-3-Hydroxybutane-1,2,3-tricarboxylate. (2S,3R)-3-Hydroxybutane-1,2,3-tricarboxylate <=> (Z)-But-2-ene-1,2,3-tricarboxylate + H2O (R04425, EC 4.2.1.99). Catalysed by aconitate hydratase A / 2-methylisocitrate dehydratase: ACO2.
5. (2S,3R)-3-Hydroxybutane-1,2,3-tricarboxylate <=> Succinate. Reaction R00409. No gene is listed for this step.
6. Succinate <=> Fumarate. Reaction R02164 (sdhA, ING2E5A_3033, ING2E5A_3031), as in step 8 of reaction sequence 2.
7. Fumarate <=> (S)-Malate. Reaction R01082 (fumA), as in step 9 of reaction sequence 2.
8. (S)-Malate <=> Oxaloacetate. Reaction R00342 (mdh), as in step 10 of reaction sequence 2.

Reaction sequence 48 (genes listed for only part of it)
1. D-Glucuronate <=> D-Fructuronate (R01482, EC 5.3.1.12). Catalysed by glucuronate isomerase: uxaC (ING2E5A_1296).
2. D-Fructuronate <=> D-Mannonate. Reaction R02454. No gene is listed for this step.
3. D-Mannonate <=> 2-Dehydro-3-deoxy-D-gluconate. D-Mannonate <=> 2-Dehydro-3-deoxy-D-gluconate + H2O (R05606, EC 4.2.1.8). Catalysed by mannonate dehydratase: uxuA (ING2E5A_0408).
4. 2-Dehydro-3-deoxy-D-gluconate <=> 2-Dehydro-3-deoxy-6-phospho-D-gluconate. ATP + 2-Dehydro-3-deoxy-D-gluconate <=> ADP + 2-Dehydro-3-deoxy-6-phospho-D-gluconate (R01541, EC 2.7.1.45). Catalysed by 2-dehydro-3-deoxygluconokinase: kdgK1 (ING2E5A_0404), kdgK3 (ING2E5A_1295).
5. 2-Dehydro-3-deoxy-6-phospho-D-gluconate <=> Pyruvate + D-Glyceraldehyde 3-phosphate. 2-Dehydro-3-deoxy-6-phospho-D-gluconate <=> D-Glyceraldehyde 3-phosphate + Pyruvate (R05605, EC 4.1.2.14). Catalysed by 2-dehydro-3-deoxyphosphogluconate aldolase / (4S)-4-hydroxy-2-oxoglutarate aldolase: kdgA (ING2E5A_1294).

Reaction sequence 49 (genes listed for only part of it)
1. L-Valine <=> 3-Methyl-2-oxobutanoic acid. Reaction R01214 (ilvE), as in step 5 of reaction sequence 4.
2. 3-Methyl-2-oxobutanoic acid <=> 2-Dehydropantoate. 5,10-Methylenetetrahydrofolate + 3-Methyl-2-oxobutanoic acid + H2O <=> Tetrahydrofolate + 2-Dehydropantoate (R01226, EC 2.1.2.11). Catalysed by 3-methyl-2-oxobutanoate hydroxymethyltransferase: panB (ING2E5A_0660).
3. 2-Dehydropantoate <=> (R)-Pantoate. Reaction R02472. No gene is listed for this step.
4. New starting compound: L-Aspartate <=> beta-Alanine. L-Aspartate <=> beta-Alanine + CO2 (R00489, EC 4.1.1.11). Catalysed by aspartate 1-decarboxylase: panD (ING2E5A_0658).
5. (R)-Pantoate + beta-Alanine <=> Pantothenate. ATP + (R)-Pantoate + beta-Alanine <=> AMP + Diphosphate + Pantothenate (R02473, EC 6.3.2.1). Catalysed by pantoate--beta-alanine ligase: panC (ING2E5A_0659).

Reaction sequence 50 (genes listed for only part of it)
1. D-Erythrose 4-phosphate <=> 4-Phospho-D-erythronate. Reaction R01825. No gene is listed for this step.
2. 4-Phospho-D-erythronate <=> 2-Oxo-3-hydroxy-4-phosphobutanoate. 4-Phospho-D-erythronate + NAD+ <=> 2-Oxo-3-hydroxy-4-phosphobutanoate + NADH + H+ (R04210, EC 1.1.1.290). Catalysed by erythronate-4-phosphate dehydrogenase: pdxB (ING2E5A_1462).
3. 2-Oxo-3-hydroxy-4-phosphobutanoate <=> O-Phospho-4-hydroxy-L-threonine. O-Phospho-4-hydroxy-L-threonine + 2-Oxoglutarate <=> 2-Oxo-3-hydroxy-4-phosphobutanoate + L-Glutamate (R05085, EC 2.6.1.52). Catalysed by phosphoserine aminotransferase: serC (ING2E5A_2527).
4. O-Phospho-4-hydroxy-L-threonine <=> 2-Amino-3-oxo-4-phosphonooxybutyrate. Reaction R05681. No gene is listed for this step.
5. 2-Amino-3-oxo-4-phosphonooxybutyrate <=> 3-Amino-2-oxopropyl phosphate. Reaction R07406. No gene is listed for this step.
6. 3-Amino-2-oxopropyl phosphate <=> Pyridoxine phosphate. 3-Amino-2-oxopropyl phosphate + 1-Deoxy-D-xylulose 5-phosphate <=> Pyridoxine phosphate + Orthophosphate + 2 H2O (R05838, EC 2.6.99.2). Catalysed by pyridoxine 5-phosphate synthase: pdxJ (ING2E5A_1037).
7. Pyridoxine phosphate <=> Pyridoxal phosphate. Pyridoxine phosphate + Oxygen <=> Hydrogen peroxide + Pyridoxal phosphate (R00278, EC 1.4.3.5). Catalysed by pyridoxamine 5'-phosphate oxidase: pdxH (ING2E5A_0999).

Reaction sequence 51 (genes listed for only part of it)
1. AMP <=> IMP. Reaction R00181. No gene is listed for this step.
2. IMP <=> Inosine. IMP + H2O <=> Inosine + Orthophosphate (R01126, EC 3.1.3.5). Catalysed by 5'-nucleotidase: Nt5c1a3 (ING2E5A_0575), ING2E5A_1766; 5'/3'-nucleotidase: surE (ING2E5A_0693).
3. From the substrate of step 1: AMP <=> Adenosine. AMP + H2O <=> Adenosine + Orthophosphate (R00183, EC 3.1.3.5). Catalysed by 5'-nucleotidase: Nt5c1a3, ING2E5A_1766; 5'/3'-nucleotidase: surE.
4. Adenosine <=> Inosine. Adenosine + H2O <=> Inosine + Ammonia (R01560, EC 3.5.4.4). Catalysed by purine-nucleoside/S-methyl-5'-thioadenosine phosphorylase / adenosine deaminase: ylmD (ING2E5A_0478).
5. Inosine <=> Hypoxanthine. Inosine + Orthophosphate <=> Hypoxanthine + alpha-D-Ribose 1-phosphate (R01863, EC 2.4.2.1). Catalysed by purine-nucleoside phosphorylase: punA (ING2E5A_1026); purine-nucleoside/S-methyl-5'-thioadenosine phosphorylase / adenosine deaminase: ylmD.
6. Hypoxanthine <=> Xanthine. Reaction R01768 or R01769. No gene is listed for this step.
7. Xanthine <=> Urate. Reaction R02103 or R02107. No gene is listed for this step.

Reaction sequence 52 (genes listed for only part of it)
1. D-Fructose 6-phosphate <=> D-Glucosamine 6-phosphate. L-Glutamine + D-Fructose 6-phosphate <=> L-Glutamate + D-Glucosamine 6-phosphate (R00768, EC 2.6.1.16). Catalysed by glutamine---fructose-6-phosphate transaminase (isomerizing): glmS (ING2E5A_2048).
2. D-Glucosamine 6-phosphate <=> alpha-D-Glucosamine 1-phosphate. Reaction R02060. No gene is listed for this step.
3. alpha-D-Glucosamine 1-phosphate <=> N-Acetyl-alpha-D-glucosamine 1-phosphate. Reaction R05332. No gene is listed for this step.
4. N-Acetyl-alpha-D-glucosamine 1-phosphate <=> UDP-N-acetyl-alpha-D-glucosamine. Reaction R00416. No gene is listed for this step.
5. UDP-N-acetyl-alpha-D-glucosamine <=> UDP-N-acetyl-3-(1-carboxyvinyl)-D-glucosamine. Phosphoenolpyruvate + UDP-N-acetyl-alpha-D-glucosamine <=> UDP-N-acetyl-3-(1-carboxyvinyl)-D-glucosamine + Orthophosphate (R00660, EC 2.5.1.7). Catalysed by UDP-N-acetylglucosamine 1-carboxyvinyltransferase: murA (ING2E5A_1058).
6. UDP-N-acetyl-3-(1-carboxyvinyl)-D-glucosamine <=> UDP-N-acetylmuramate. UDP-N-acetylmuramate + NAD+ <=> UDP-N-acetyl-3-(1-carboxyvinyl)-D-glucosamine + NADH + H+ (R03191, EC 1.3.1.98). Catalysed by UDP-N-acetylmuramate dehydrogenase: murB (ING2E5A_1059). Alternatively: UDP-N-acetylmuramate + NADP+ <=> UDP-N-acetyl-3-(1-carboxyvinyl)-D-glucosamine + NADPH + H+ (R03192, EC 1.3.1.98). Catalysed by UDP-N-acetylmuramate dehydrogenase: murB.

Reaction sequence 53
1. Chorismate <=> Prephenate (R01715, EC 5.4.99.5). Catalysed by chorismate mutase: aroF (ING2E5A_0029).
2. Prephenate <=> Phenylpyruvate. Prephenate <=> Phenylpyruvate + H2O + CO2 (R01373, EC 4.2.1.51). Catalysed by prephenate dehydratase: pheA (ING2E5A_0031).
3. Phenylpyruvate <=> L-Phenylalanine. L-Phenylalanine + 2-Oxoglutarate <=> Phenylpyruvate + L-Glutamate (R00694, EC 2.6.1.1, 2.6.1.9). Catalysed by aspartate aminotransferase: aspC (ING2E5A_1308), aatA (ING2E5A_3029); histidinol-phosphate aminotransferase: hisC.

Reaction sequence 54
1. Chorismate <=> Prephenate. Reaction R01715 (aroF), as in step 1 of reaction sequence 53.
2. Prephenate <=> 3-(4-Hydroxyphenyl)pyruvate. Prephenate + NAD+ <=> 3-(4-Hydroxyphenyl)pyruvate + CO2 + NADH + H+ (R01728, EC 1.3.1.12). Catalysed by prephenate dehydrogenase: ING2E5A_0028.
3. 3-(4-Hydroxyphenyl)pyruvate <=> L-Tyrosine. L-Tyrosine + 2-Oxoglutarate <=> 3-(4-Hydroxyphenyl)pyruvate + L-Glutamate (R00734, EC 2.6.1.1, 2.6.1.9). Catalysed by aspartate aminotransferase: aspC, aatA; histidinol-phosphate aminotransferase: hisC.

Reaction sequence 55
1. Dimethylallyl diphosphate + Isopentenyl diphosphate <=> Geranyl diphosphate. Dimethylallyl diphosphate + Isopentenyl diphosphate <=> Diphosphate + Geranyl diphosphate (R01658, EC 2.5.1.1). Catalysed by geranylgeranyl diphosphate synthase, type II: ING2E5A_2938.

Name of this pathway: Metabolic pathways - Petrimonas mucosa
KEGG pathway pmuc01100
